AGORA2 Klebsiella pneumoniae UHKPC09: Benzoate degradation
Organism: Klebsiella pneumoniae UHKPC09
19 reactions and 27 genes.
Reactions are grouped by the subsystem they have in other AGORA2 strains.

1. 2-Oxo-2,5-dihydrofuran-5-acetate delta3-delat2-isomerase, EC 5.3.3.4
   Muconolactone <-> 5-Oxo-4,5-dihydrofuran-2-acetate  (cytoplasm)
   Genes: HK31_RS06505

2. 3-oxoadipate enol-lactone hydrolase, EC 3.1.1.24
   5-Oxo-4,5-dihydrofuran-2-acetate + Water -> 3-Oxoadipate + proton  (cytoplasm)
   Genes: HK31_RS00155

3. 4-oxalocrotonate tautomerase, EC 5.3.2.6
   2-Hydroxymuconate <-> 4-Oxalocrotonate  (cytoplasm)
   Genes: HK31_RS19560

4. protocatechuate 3,4-dioxygenase, EC 1.13.11.3
   Protocatechuate + O2 -> 3-Carboxy-cis,cis-muconate + 2 proton  (cytoplasm)
   Genes: HK31_RS17910 or HK31_RS17915

5. 2-Carboxy-2,5-dihydro-5-oxofuran-2-acetate lyase (decyclizing), EC 5.5.1.2
   2-Carboxy-2,5-dihydro-5-oxofuran-2-acetate <-> 3-Carboxy-cis,cis-muconate + proton  (cytoplasm)
   Genes: WP_071532361.1 or HK31_RS00150

6. benzoate 1,2-dioxygenase, EC 1.14.12.10
   benzoate + proton + Nicotinamide adenine dinucleotide - reduced + O2 -> cis-1,2-dihydroxycyclohexa-3,5-diene-1-carboxylate + Nicotinamide adenine dinucleotide  (cytoplasm)
   Genes: HK31_RS06520 or HK31_RS06515 or WP_004151769.1

7. 1,2-dihydrodihydroxybenzoate dehydrogenase, EC 1.3.1.25
   cis-1,2-dihydroxycyclohexa-3,5-diene-1-carboxylate + Nicotinamide adenine dinucleotide -> Catechol + Carbon dioxide + proton + Nicotinamide adenine dinucleotide - reduced  (cytoplasm)
   Genes: HK31_RS06530 or WP_002893888.1

8. catechol 1,2-dioxygenase, EC 1.13.11.1
   Catechol + O2 -> cis,cis-Muconate + proton  (cytoplasm)
   Genes: WP_002906469.1 or HK31_RS06510 or HK31_RS06510 or WP_002906469.1

9. muconate cycloisomerase, EC 5.5.1.1
   cis,cis-Muconate + proton <-> mucolactone  (cytoplasm)
   Genes: WP_004151233.1 or HK31_RS06500

10. Benzoate 1,2-dioxygenase, NADP, EC 1.14.12.10
   benzoate + proton + Nicotinamide adenine dinucleotide phosphate - reduced + O2 -> cis-1,2-dihydroxycyclohexa-3,5-diene-1-carboxylate + Nicotinamide adenine dinucleotide phosphate  (cytoplasm)
   Genes: HK31_RS06520 or HK31_RS06515 or WP_004151769.1

11. benzoate 1,2-dioxygenase
   proton + Nicotinamide adenine dinucleotide - reduced + O2 + Toluate -> cis-1,2-Dihydroxy-4-methylcyclohexa-3,5-diene-1-carboxylate + Nicotinamide adenine dinucleotide  (cytoplasm)
   Genes: HK31_RS18895

12. benzoylformate carboxy-lyase
   Benzoylformate + proton <-> Benzaldehyde + Carbon dioxide  (cytoplasm)
   Genes: HK31_RS10950 or HK31_RS18905

13. benzoate,NADH:oxygen oxidoreductase (1,2-hydroxylating)
   benzoate + proton + Nicotinamide adenine dinucleotide - reduced + O2 -> 1,2-Dihydroxycyclohexa-3,5-diene-1-carboxylate + Nicotinamide adenine dinucleotide  (cytoplasm)
   Genes: WP_004151769.1

14. benzoate 1,2-dioxygenase
   proton + m-toluate + Nicotinamide adenine dinucleotide - reduced + O2 -> 1,6-Dihydroxy-5-methylcyclohexa-2,4-dienecarboxylate + Nicotinamide adenine dinucleotide  (cytoplasm)
   Genes: HK31_RS18895

15. 4-Carboxy-2-hydroxymuconate semialdehyde Hydrolase
   4-Carboxy-2-hydroxymuconate semialdehyde + Water <-> 4-Carboxy-2-oxo-4-pentenoate + Formate + proton  (cytoplasm)
   Genes: HK31_RS02740

16. 4-carboxymuconolactone decarboxylase, EC 4.1.1.44
   2-Carboxy-2,5-dihydro-5-oxofuran-2-acetate + proton -> 5-Oxo-4,5-dihydrofuran-2-acetate + Carbon dioxide  (cytoplasm)
   Genes: HK31_RS08000 or HK31_RS10370 or WP_002882947.1 or WP_004143067.1 or WP_002916291.1 or HK31_RS02115 or HK31_RS00160

17. catechol:oxygen 1,2-oxidoreductase
   3-Chlorocatechol + O2 <-> 2-Chloro-cis,cis-muconate + 2 proton  (cytoplasm)
   Genes: WP_002906469.1 or HK31_RS06510

18. catechol:oxygen 1,2-oxidoreductase
   O2 + 3,4,6-Trichlorocatechol <-> 2 proton + 2,3,5-Trichloro-cis,cis-muconate  (cytoplasm)
   Genes: HK31_RS06510 or WP_002906469.1

19. catechol 1,2-dioxygenase
   4-Chlorocatechol + O2 <-> 3-Chloro-cis,cis-muconate + 2 proton  (cytoplasm)
   Genes: WP_002906469.1 or HK31_RS06510